Fatty acid metabolism - Melissococcus plutonius ATCC 35311
KEGG pathway mps01212
Organism: Melissococcus plutonius ATCC 35311 (Prokaryotes > Bacteria > Bacilli > Melissococcus)
Derived from the reference map by orthology, which does not show that the pathway is active here.
Class: Pathway map

## Fatty acid biosynthesis, elongation (module M00083, complete in this genome)
1) Acetyl-[acyl-carrier protein] + Malonyl-[acyl-carrier protein] => Acetoacetyl-[acp]. Acetyl-[acyl-carrier protein] + Malonyl-[acyl-carrier protein] <=> Acetoacetyl-[acp] + CO2 + Acyl-carrier protein (R04355, EC 2.3.1.179). Catalysed by 3-oxoacyl-[acyl-carrier-protein] synthase II: MPTP_0110, MPTP_0573.
2) Acetoacetyl-[acp] => (3R)-3-Hydroxybutanoyl-[acyl-carrier protein]. (3R)-3-Hydroxybutanoyl-[acyl-carrier protein] + NADP+ <=> Acetoacetyl-[acp] + NADPH + H+ (R04533, EC 1.1.1.100). Catalysed by 3-oxoacyl-[acyl-carrier protein] reductase: MPTP_0572, MPTP_0911.
3) (3R)-3-Hydroxybutanoyl-[acyl-carrier protein] => But-2-enoyl-[acyl-carrier protein]. (3R)-3-Hydroxybutanoyl-[acyl-carrier protein] <=> But-2-enoyl-[acyl-carrier protein] + H2O (R04428, EC 4.2.1.59). Catalysed by 3-hydroxyacyl-[acyl-carrier-protein] dehydratase: MPTP_0111, MPTP_0575.
4) But-2-enoyl-[acyl-carrier protein] => Butyryl-[acp]. Butyryl-[acp] + NAD+ <=> But-2-enoyl-[acyl-carrier protein] + NADH + H+ (R04429, EC 1.3.1.9). Catalysed by enoyl-[acyl-carrier protein] reductase I: MPTP_0109. Alternatively: Butyryl-[acp] + NADP+ <=> But-2-enoyl-[acyl-carrier protein] + NADPH + H+ (R04430, EC 1.3.1.10). Catalysed by enoyl-[acyl-carrier protein] reductase I: MPTP_0109.
5) Butyryl-[acp] + Malonyl-[acyl-carrier protein] => 3-Oxohexanoyl-[acp]. Butyryl-[acp] + Malonyl-[acyl-carrier protein] <=> 3-Oxohexanoyl-[acp] + CO2 + Acyl-carrier protein (R04952, EC 2.3.1.179). Catalysed by 3-oxoacyl-[acyl-carrier-protein] synthase II: MPTP_0110, MPTP_0573.
6) 3-Oxohexanoyl-[acp] => (3R)-3-Hydroxyhexanoyl-[acyl-carrier protein]. (3R)-3-Hydroxyhexanoyl-[acyl-carrier protein] + NADP+ <=> 3-Oxohexanoyl-[acp] + NADPH + H+ (R04953, EC 1.1.1.100). Catalysed by 3-oxoacyl-[acyl-carrier protein] reductase: MPTP_0572, MPTP_0911.
7) (3R)-3-Hydroxyhexanoyl-[acyl-carrier protein] => trans-Hex-2-enoyl-[acp]. (3R)-3-Hydroxyhexanoyl-[acyl-carrier protein] <=> trans-Hex-2-enoyl-[acp] + H2O (R04954, EC 4.2.1.59). Catalysed by 3-hydroxyacyl-[acyl-carrier-protein] dehydratase: MPTP_0111, MPTP_0575.
8) trans-Hex-2-enoyl-[acp] => Hexanoyl-[acp]. Hexanoyl-[acp] + NAD+ <=> trans-Hex-2-enoyl-[acp] + NADH + H+ (R04955, EC 1.3.1.9). Catalysed by enoyl-[acyl-carrier protein] reductase I: MPTP_0109. Alternatively: Hexanoyl-[acp] + NADP+ <=> trans-Hex-2-enoyl-[acp] + NADPH + H+ (R04956, EC 1.3.1.10). Catalysed by enoyl-[acyl-carrier protein] reductase I: MPTP_0109.
9) Hexanoyl-[acp] + Malonyl-[acyl-carrier protein] => 3-Oxooctanoyl-[acp]. Hexanoyl-[acp] + Malonyl-[acyl-carrier protein] <=> 3-Oxooctanoyl-[acp] + CO2 + Acyl-carrier protein (R04957, EC 2.3.1.179). Catalysed by 3-oxoacyl-[acyl-carrier-protein] synthase II: MPTP_0110, MPTP_0573.
10) 3-Oxooctanoyl-[acp] => (3R)-3-Hydroxyoctanoyl-[acyl-carrier protein]. (3R)-3-Hydroxyoctanoyl-[acyl-carrier protein] + NADP+ <=> 3-Oxooctanoyl-[acp] + NADPH + H+ (R04536, EC 1.1.1.100). Catalysed by 3-oxoacyl-[acyl-carrier protein] reductase: MPTP_0572, MPTP_0911.
11) (3R)-3-Hydroxyoctanoyl-[acyl-carrier protein] => trans-Oct-2-enoyl-[acp]. (3R)-3-Hydroxyoctanoyl-[acyl-carrier protein] <=> trans-Oct-2-enoyl-[acp] + H2O (R04537, EC 4.2.1.59). Catalysed by 3-hydroxyacyl-[acyl-carrier-protein] dehydratase: MPTP_0111, MPTP_0575.
12) trans-Oct-2-enoyl-[acp] => Octanoyl-[acp]. Octanoyl-[acp] + NAD+ <=> trans-Oct-2-enoyl-[acp] + NADH + H+ (R04958, EC 1.3.1.9). Catalysed by enoyl-[acyl-carrier protein] reductase I: MPTP_0109. Alternatively: Octanoyl-[acp] + NADP+ <=> trans-Oct-2-enoyl-[acp] + NADPH + H+ (R04959, EC 1.3.1.10). Catalysed by enoyl-[acyl-carrier protein] reductase I: MPTP_0109.
13) Octanoyl-[acp] + Malonyl-[acyl-carrier protein] => 3-Oxodecanoyl-[acp]. Octanoyl-[acp] + Malonyl-[acyl-carrier protein] <=> 3-Oxodecanoyl-[acp] + CO2 + Acyl-carrier protein (R04960, EC 2.3.1.179). Catalysed by 3-oxoacyl-[acyl-carrier-protein] synthase II: MPTP_0110, MPTP_0573.
14) 3-Oxodecanoyl-[acp] => (3R)-3-Hydroxydecanoyl-[acyl-carrier protein]. (3R)-3-Hydroxydecanoyl-[acyl-carrier protein] + NADP+ <=> 3-Oxodecanoyl-[acp] + NADPH (R04534, EC 1.1.1.100). Catalysed by 3-oxoacyl-[acyl-carrier protein] reductase: MPTP_0572, MPTP_0911.
15) (3R)-3-Hydroxydecanoyl-[acyl-carrier protein] => trans-Dec-2-enoyl-[acp]. (3R)-3-Hydroxydecanoyl-[acyl-carrier protein] <=> trans-Dec-2-enoyl-[acp] + H2O (R04535, EC 4.2.1.59). Catalysed by 3-hydroxyacyl-[acyl-carrier-protein] dehydratase: MPTP_0111, MPTP_0575.
16) trans-Dec-2-enoyl-[acp] => Decanoyl-[acp]. Decanoyl-[acp] + NAD+ <=> trans-Dec-2-enoyl-[acp] + NADH + H+ (R04961, EC 1.3.1.9). Catalysed by enoyl-[acyl-carrier protein] reductase I: MPTP_0109. Alternatively: Decanoyl-[acp] + NADP+ <=> trans-Dec-2-enoyl-[acp] + NADPH + H+ (R04962, EC 1.3.1.10). Catalysed by enoyl-[acyl-carrier protein] reductase I: MPTP_0109.
17) Decanoyl-[acp] + Malonyl-[acyl-carrier protein] => 3-Oxododecanoyl-[acp]. Decanoyl-[acp] + Malonyl-[acyl-carrier protein] <=> 3-Oxododecanoyl-[acp] + CO2 + Acyl-carrier protein (R04963, EC 2.3.1.179). Catalysed by 3-oxoacyl-[acyl-carrier-protein] synthase II: MPTP_0110, MPTP_0573.
18) 3-Oxododecanoyl-[acp] => (3R)-3-Hydroxydodecanoyl-[acyl-carrier protein]. (3R)-3-Hydroxydodecanoyl-[acyl-carrier protein] + NADP+ <=> 3-Oxododecanoyl-[acp] + NADPH + H+ (R04964, EC 1.1.1.100). Catalysed by 3-oxoacyl-[acyl-carrier protein] reductase: MPTP_0572, MPTP_0911.
19) (3R)-3-Hydroxydodecanoyl-[acyl-carrier protein] => trans-Dodec-2-enoyl-[acp]. (3R)-3-Hydroxydodecanoyl-[acyl-carrier protein] <=> trans-Dodec-2-enoyl-[acp] + H2O (R04965, EC 4.2.1.59). Catalysed by 3-hydroxyacyl-[acyl-carrier-protein] dehydratase: MPTP_0111, MPTP_0575.
20) trans-Dodec-2-enoyl-[acp] => Dodecanoyl-[acyl-carrier protein]. Dodecanoyl-[acyl-carrier protein] + NAD+ <=> trans-Dodec-2-enoyl-[acp] + NADH + H+ (R04724, EC 1.3.1.9). Catalysed by enoyl-[acyl-carrier protein] reductase I: MPTP_0109. Alternatively: Dodecanoyl-[acyl-carrier protein] + NADP+ <=> trans-Dodec-2-enoyl-[acp] + NADPH + H+ (R04725, EC 1.3.1.10). Catalysed by enoyl-[acyl-carrier protein] reductase I: MPTP_0109.
21) Dodecanoyl-[acyl-carrier protein] + Malonyl-[acyl-carrier protein] => 3-Oxotetradecanoyl-[acp]. Dodecanoyl-[acyl-carrier protein] + Malonyl-[acyl-carrier protein] <=> 3-Oxotetradecanoyl-[acp] + CO2 + Acyl-carrier protein (R04726, EC 2.3.1.179). Catalysed by 3-oxoacyl-[acyl-carrier-protein] synthase II: MPTP_0110, MPTP_0573.
22) 3-Oxotetradecanoyl-[acp] => (3R)-3-Hydroxytetradecanoyl-[acyl-carrier protein]. (3R)-3-Hydroxytetradecanoyl-[acyl-carrier protein] + NADP+ <=> 3-Oxotetradecanoyl-[acp] + NADPH + H+ (R04566, EC 1.1.1.100). Catalysed by 3-oxoacyl-[acyl-carrier protein] reductase: MPTP_0572, MPTP_0911.
23) (3R)-3-Hydroxytetradecanoyl-[acyl-carrier protein] => trans-Tetradec-2-enoyl-[acp]. (3R)-3-Hydroxytetradecanoyl-[acyl-carrier protein] <=> trans-Tetradec-2-enoyl-[acp] + H2O (R04568, EC 4.2.1.59). Catalysed by 3-hydroxyacyl-[acyl-carrier-protein] dehydratase: MPTP_0111, MPTP_0575.
24) trans-Tetradec-2-enoyl-[acp] => Tetradecanoyl-[acp]. Tetradecanoyl-[acp] + NAD+ <=> trans-Tetradec-2-enoyl-[acp] + NADH + H+ (R04966, EC 1.3.1.9). Catalysed by enoyl-[acyl-carrier protein] reductase I: MPTP_0109. Alternatively: Tetradecanoyl-[acp] + NADP+ <=> trans-Tetradec-2-enoyl-[acp] + NADPH + H+ (R04967, EC 1.3.1.10). Catalysed by enoyl-[acyl-carrier protein] reductase I: MPTP_0109.
25) Tetradecanoyl-[acp] + Malonyl-[acyl-carrier protein] => 3-Oxohexadecanoyl-[acp]. Tetradecanoyl-[acp] + Malonyl-[acyl-carrier protein] <=> 3-Oxohexadecanoyl-[acp] + CO2 + Acyl-carrier protein (R04968, EC 2.3.1.179). Catalysed by 3-oxoacyl-[acyl-carrier-protein] synthase II: MPTP_0110, MPTP_0573.
26) 3-Oxohexadecanoyl-[acp] => (3R)-3-Hydroxypalmitoyl-[acyl-carrier protein]. (3R)-3-Hydroxypalmitoyl-[acyl-carrier protein] + NADP+ <=> 3-Oxohexadecanoyl-[acp] + NADPH + H+ (R04543, EC 1.1.1.100). Catalysed by 3-oxoacyl-[acyl-carrier protein] reductase: MPTP_0572, MPTP_0911.
27) (3R)-3-Hydroxypalmitoyl-[acyl-carrier protein] => trans-Hexadec-2-enoyl-[acp]. (3R)-3-Hydroxypalmitoyl-[acyl-carrier protein] <=> trans-Hexadec-2-enoyl-[acp] + H2O (R04544, EC 4.2.1.59). Catalysed by 3-hydroxyacyl-[acyl-carrier-protein] dehydratase: MPTP_0111, MPTP_0575.
28) trans-Hexadec-2-enoyl-[acp] => Hexadecanoyl-[acp]. Hexadecanoyl-[acp] + NAD+ <=> trans-Hexadec-2-enoyl-[acp] + NADH + H+ (R04969, EC 1.3.1.9). Catalysed by enoyl-[acyl-carrier protein] reductase I: MPTP_0109. Alternatively: Hexadecanoyl-[acp] + NADP+ <=> trans-Hexadec-2-enoyl-[acp] + NADPH + H+ (R04970, EC 1.3.1.10). Catalysed by enoyl-[acyl-carrier protein] reductase I: MPTP_0109.

## Fatty acid biosynthesis, initiation (module M00082, complete in this genome)
1) Acetyl-CoA => Malonyl-CoA. ATP + Acetyl-CoA + HCO3- <=> ADP + Orthophosphate + Malonyl-CoA (R00742, EC 6.4.1.2). Catalysed by acetyl-CoA carboxylase, biotin carboxylase subunit: MPTP_0576; acetyl-CoA carboxylase carboxyl transferase subunit alpha: MPTP_0578; acetyl-CoA carboxylase carboxyl transferase subunit beta: MPTP_0577; acetyl-CoA carboxylase biotin carboxyl carrier protein: MPTP_0574.
2) Malonyl-CoA => Malonyl-[acyl-carrier protein]. Malonyl-CoA + Acyl-carrier protein <=> CoA + Malonyl-[acyl-carrier protein] (R01626, EC 2.3.1.39). Catalysed by [acyl-carrier-protein] S-malonyltransferase: MPTP_0571.
3) From the substrate of step 1: Acetyl-CoA => Acetyl-[acyl-carrier protein]. Reaction R01624. No gene is listed for this step.
4) Acetyl-[acyl-carrier protein] + Malonyl-[acyl-carrier protein] => Acetoacetyl-[acp]. Reaction R04355 (MPTP_0110, MPTP_0573), as in step 1 of module M00083.
Alternative to steps 3-4: Acetyl-CoA + Malonyl-[acyl-carrier protein] => Acetoacetyl-[acp]. Acetyl-CoA + Malonyl-[acyl-carrier protein] <=> Acetoacetyl-[acp] + CoA + CO2 (R10707, EC 2.3.1.180). Catalysed by 3-oxoacyl-[acyl-carrier-protein] synthase III: MPTP_0569.

## Further reactions
Hexadecanoyl-[acp] => 3-Oxostearoyl-[acp]. Hexadecanoyl-[acp] + Malonyl-[acyl-carrier protein] <=> 3-Oxostearoyl-[acp] + Acyl-carrier protein + CO2 (R07762, EC 2.3.1.179). Catalysed by 3-oxoacyl-[acyl-carrier-protein] synthase II: MPTP_0110, MPTP_0573.
3-Oxostearoyl-[acp] => (3R)-3-Hydroxyoctadecanoyl-[acyl-carrier protein]. 3-Oxostearoyl-[acp] + NADPH + H+ <=> (3R)-3-Hydroxyoctadecanoyl-[acyl-carrier protein] + NADP+ (R07763, EC 1.1.1.100). Catalysed by 3-oxoacyl-[acyl-carrier protein] reductase: MPTP_0572, MPTP_0911.
(3R)-3-Hydroxyoctadecanoyl-[acyl-carrier protein] => (2E)-Octadecenoyl-[acp]. (3R)-3-Hydroxyoctadecanoyl-[acyl-carrier protein] <=> (2E)-Octadecenoyl-[acp] + H2O (R07764, EC 2.3.1.-, 4.2.1.-). Catalysed by 3-hydroxyacyl-[acyl-carrier-protein] dehydratase: MPTP_0111, MPTP_0575.
(2E)-Octadecenoyl-[acp] => Octadecanoyl-[acyl-carrier protein]. (2E)-Octadecenoyl-[acp] + NADH + H+ <=> Octadecanoyl-[acyl-carrier protein] + NAD+ (R07765, EC 1.3.1.9). Catalysed by enoyl-[acyl-carrier protein] reductase I: MPTP_0109.

## Modules complete in this genome
Fatty acid biosynthesis, initiation (M00082)
Fatty acid biosynthesis, elongation (M00083)

## Related pathways
Citrate cycle (TCA cycle)
